Membrane Lipid Metabolism in Lactobacillus ingluviei str Autruche 4
Subsystem of EMBL GEMs Lactobacillus ingluviei str Autruche 4, a genome-scale metabolic model of Lactobacillus ingluviei str Autruche 4. It holds 36 reactions and 12 genes.
The model file names no subsystems; reactions are grouped by the subsystem or pathway that their identifiers have in BiGG, VMH, KEGG or MetaCyc, so a group may be only a fragment of its pathway.

1. Acyl-CoA dehydrogenase (tetradecanoyl-CoA), EC 1.3.99.3
   FAD + Tetradecanoyl-CoA (n-C14:0CoA) <-> FADH2 + Trans-Tetradec-2-enoyl-CoA  (cytosol)

2. 3-cis-2-trans-enoyl-CoA isomerase, EC 5.3.3.8
   Tetradecenoyl-CoA (n-C14:1CoA) <-> Trans-Tetradec-2-enoyl-CoA  (cytosol)
   Genes: WP_019205423.1

3. 3-hydroxyacyl-CoA dehydratase (3-hydroxytetradecanoyl-CoA), EC 4.2.1.74
   (S)-3-Hydroxytetradecanoyl-CoA <-> H2O + Trans-Tetradec-2-enoyl-CoA  (cytosol)
   Genes: WP_019205423.1

4. 3-cis-2-trans-enoyl-CoA isomerase, EC 5.3.3.8
   Hexadecenoyl-CoA (n-C16:1CoA) <-> Trans-Hexadec-2-enoyl-CoA  (cytosol)
   Genes: WP_019205423.1

5. 3-hydroxyacyl-CoA dehydratase (3-hydroxyhexadecanoyl-CoA), EC 4.2.1.74
   (S)-3-Hydroxyhexadecanoyl-CoA <-> H2O + Trans-Hexadec-2-enoyl-CoA  (cytosol)
   Genes: WP_019205423.1

6. 3-cis-2-trans-enoyl-CoA isomerase, EC 5.3.3.8
   Octadecenoyl-CoA (n-C18:1CoA) <-> Trans-Octadec-2-enoyl-CoA  (cytosol)
   Genes: WP_019205423.1

7. 3-hydroxyacyl-CoA dehydratase (3-hydroxyoctadecanoyl-CoA), EC 4.2.1.134
   (S)-3-Hydroxyoctadecanoyl-CoA <-> H2O + Trans-Octadec-2-enoyl-CoA  (cytosol)
   Genes: WP_019205423.1

8. Acetyl-CoA C-acetyltransferase, EC 2.3.1.9
   2 Acetyl-CoA <-> Acetoacetyl-CoA + CoA  (cytosol)
   Genes: WP_019205132.1 or WP_019205501.1

9. 3-hydroxyacyl-CoA dehydrogenase (acetoacetyl-CoA), EC 1.1.1.35
   Acetoacetyl-CoA + H+ + NADH <-> (S)-3-Hydroxybutanoyl-CoA + NAD+  (cytosol)
   Genes: WP_019205423.1

10. 3-hydroxyacyl-CoA dehydratase (3-hydroxybutanoyl-CoA), EC 4.2.1.55
   (S)-3-Hydroxybutanoyl-CoA <-> Crotonoyl-CoA + H2O  (cytosol)
   Genes: WP_019205423.1

11. 3-hydroxyacyl-CoA dehydrogenase (acetoacetyl-CoA), EC 1.1.1.35
   (S)-3-Hydroxybutanoyl-CoA + NAD+ -> Acetoacetyl-CoA + H+ + NADH  (cytosol)
   Genes: WP_019205423.1

12. Acetyl-CoA C-acyltransferase (butanoyl-CoA) (r), EC 2.3.1.9
   Acetyl-CoA + Butanoyl-CoA <-> 3-Oxohexanoyl-CoA + CoA  (cytosol)
   Genes: WP_019205501.1

13. 3-hydroxyacyl-CoA dehydrogenase (3-oxohexanoyl-CoA), EC 1.1.1.35
   3-Oxohexanoyl-CoA + H+ + NADH <-> (S)-3-Hydroxyhexanoyl-CoA + NAD+  (cytosol)
   Genes: WP_019205423.1

14. 3-hydroxyacyl-CoA dehydratase (3-hydroxyhexanoyl-CoA), EC 4.2.1.74
   (S)-3-Hydroxyhexanoyl-CoA <-> H2O + Trans-Hex-2-enoyl-CoA  (cytosol)
   Genes: WP_019205423.1

15. 3-hydroxyacyl-CoA dehydrogenase (3-oxohexanoyl-CoA), EC 1.1.1.35
   (S)-3-Hydroxyhexanoyl-CoA + NAD+ -> 3-Oxohexanoyl-CoA + H+ + NADH  (cytosol)
   Genes: WP_019205423.1

16. Acetyl-CoA C-acyltransferase (tetradecanoyl-CoA) (r), EC 2.3.1.9
   Acetyl-CoA + Tetradecanoyl-CoA (n-C14:0CoA) <-> 3-Oxohexadecanoyl-CoA + CoA  (cytosol)

17. 3-hydroxyacyl-CoA dehydrogenase (3-oxohexadecanoyl-CoA), EC 1.1.1.35
   3-Oxohexadecanoyl-CoA + H+ + NADH <-> (S)-3-Hydroxyhexadecanoyl-CoA + NAD+  (cytosol)
   Genes: WP_019205423.1

18. 3-hydroxyacyl-CoA dehydrogenase (3-oxohexadecanoyl-CoA), EC 1.1.1.35
   (S)-3-Hydroxyhexadecanoyl-CoA + NAD+ -> 3-Oxohexadecanoyl-CoA + H+ + NADH  (cytosol)
   Genes: WP_019205423.1

19. Acetyl-CoA acyltransferase (hexadecanoyl-CoA), (r)
   3-Oxooctadecanoyl-CoA + CoA <-> Acetyl-CoA + Palmitoyl-CoA (n-C16:0CoA)  (cytosol)

20. Acetyl-CoA carboxylase, EC 6.4.1.2
   Acetyl-CoA + ATP + Bicarbonate -> ADP + H+ + Malonyl-CoA + Phosphate  (cytosol)
   Genes: WP_019205588.1 and WP_019205948.1 and WP_019205951.1 and WP_019205952.1 and WP_019205953.1

21. Malonyl-CoA-ACP transacylase, EC 2.3.1.86
   Acyl carrier protein + Malonyl-CoA <-> CoA + Malonyl-[acyl-carrier protein]  (cytosol)
   Genes: WP_019205958.1 or (WP_019205812.1 and WP_019205958.1)

22. Beta-ketoacyl-ACP synthase, EC 2.3.1.86
   Acetyl-ACP + H+ + Malonyl-[acyl-carrier protein] -> Acyl carrier protein + Acetoacetyl-ACP + CO2  (cytosol)
   Genes: WP_019205960.1 or WP_040469728.1

23. Acetyl-CoA ACP transacylase, EC 2.3.1.86
   Acyl carrier protein + Acetyl-CoA <-> Acetyl-ACP + CoA  (cytosol)
   Genes: WP_019205960.1 or WP_040469728.1 or (WP_019205812.1 and WP_019205960.1)

24. Beta-ketoacyl-ACP synthase (2), EC 2.3.1.180
   Acetyl-CoA + H+ + Malonyl-[acyl-carrier protein] -> Acetoacetyl-ACP + CO2 + CoA  (cytosol)
   Genes: WP_019205960.1 or WP_040469728.1

25. Malonyl-ACP decarboxylase, EC 4.1.1.87
   H+ + Malonyl-[acyl-carrier protein] -> Acetyl-ACP + CO2  (cytosol)
   Genes: WP_019205960.1 or WP_040469728.1

26. 3-hydroxyacyl-CoA dehydratase (3-hydroxydecanoyl-CoA), EC 4.2.1.74
   (S)-3-Hydroxydecanoyl-CoA <-> Trans-Dec-2-enoyl-CoA + H2O  (cytosol)
   Genes: WP_019205423.1

27. 3-hydroxyacyl-CoA dehydrogenase (3-oxooctanoyl-CoA), EC 1.1.1.35
   3-Oxooctanoyl-CoA + H+ + NADH <-> (S)-3-Hydroxyoctanoyl-CoA + NAD+  (cytosol)
   Genes: WP_019205423.1

28. 3-hydroxyacyl-CoA dehydrogenase (3-oxooctanoyl-CoA), EC 1.1.1.35
   (S)-3-Hydroxyoctanoyl-CoA + NAD+ -> 3-Oxooctanoyl-CoA + H+ + NADH  (cytosol)
   Genes: WP_019205423.1

29. 3-hydroxyacyl-CoA dehydrogenase (3-oxodecanoyl-CoA), EC 1.1.1.35
   3-Oxodecanoyl-CoA + H+ + NADH <-> (S)-3-Hydroxydecanoyl-CoA + NAD+  (cytosol)
   Genes: WP_019205423.1

30. 3-hydroxyacyl-CoA dehydrogenase (3-oxodecanoyl-CoA), EC 1.1.1.35
   (S)-3-Hydroxydecanoyl-CoA + NAD+ -> 3-Oxodecanoyl-CoA + H+ + NADH  (cytosol)
   Genes: WP_019205423.1

31. 3-hydroxyacyl-CoA dehydrogenase (3-oxododecanoyl-CoA), EC 1.1.1.35
   3-Oxododecanoyl-CoA + H+ + NADH <-> (S)-3-Hydroxydodecanoyl-CoA + NAD+  (cytosol)
   Genes: WP_019205423.1

32. 3-hydroxyacyl-CoA dehydrogenase (3-oxododecanoyl-CoA), EC 1.1.1.35
   (S)-3-Hydroxydodecanoyl-CoA + NAD+ -> 3-Oxododecanoyl-CoA + H+ + NADH  (cytosol)
   Genes: WP_019205423.1

33. 3-hydroxyacyl-CoA dehydrogenase (3-oxotetradecanoyl-CoA), EC 1.1.1.35
   3-Oxotetradecanoyl-CoA + H+ + NADH <-> (S)-3-Hydroxytetradecanoyl-CoA + NAD+  (cytosol)
   Genes: WP_019205423.1

34. 3-hydroxyacyl-CoA dehydrogenase (3-oxotetradecanoyl-CoA), EC 1.1.1.35
   (S)-3-Hydroxytetradecanoyl-CoA + NAD+ -> 3-Oxotetradecanoyl-CoA + H+ + NADH  (cytosol)
   Genes: WP_019205423.1

35. 3-hydroxyacyl-CoA dehydrogenase (3-oxooctadecanoyl-CoA), peroxisomal, EC 1.1.1.35
   3-Oxooctadecanoyl-CoA + H+ + NADH <-> (S)-3-Hydroxyoctadecanoyl-CoA + NAD+  (cytosol)
   Genes: WP_019205423.1

36. 3-hydroxyacyl-CoA dehydrogenase (3-oxooctadecanoyl-CoA), EC 1.1.1.35
   (S)-3-Hydroxyoctadecanoyl-CoA + NAD+ -> 3-Oxooctadecanoyl-CoA + H+ + NADH  (cytosol)
   Genes: WP_019205423.1

Genes: WP_019205132.1, WP_019205501.1, WP_019205588.1, WP_019205948.1, WP_019205951.1, WP_019205952.1, WP_019205953.1, WP_019205960.1, WP_040469728.1, WP_019205812.1, WP_019205423.1, WP_019205958.1